Fructose and mannose metabolism in Saccharomyces cerevisiae S288C
Subsystem of The Consensus Genome-Scale Metabolic Model of Yeast (hongzhonglu/digital_cell_course), a genome-scale metabolic model of Saccharomyces cerevisiae S288C. It holds 6 reactions and 7 genes.

1. mannose-1-phosphate guanylyltransferase (r_0722), EC 2.7.7.13
   D-mannose 1-phosphate + GTP + H+ => diphosphate + GDP-alpha-D-mannose  (cytoplasm)
   Genes: PSA1

2. phosphomannomutase (r_0902), EC 5.4.2.8
   D-mannose 1-phosphate <=> D-mannose 6-phosphate  (cytoplasm)
   Genes: SEC53

3. mannose-6-phosphate isomerase (r_0723), EC 5.3.1.8
   D-mannose 6-phosphate <=> D-fructose 6-phosphate  (cytoplasm)
   Genes: PMI40
   Note: alternative MetaNetX ID MNXR124423 (PR #220)

4. 6-phosphofructo-2-kinase (r_0090), EC 2.7.1.105
   ATP + D-fructose 6-phosphate => ADP + beta-D-fructose 2,6-bisphosphate + H+  (cytoplasm)
   Genes: PFK26 or PFK27

5. fructose-1-phosphate kinase (r_1797)
   ATP + D-fructose 1-phosphate => ADP + D-fructose 1,6-bisphosphate + H+  (cytoplasm)

6. D-glyceraldehyde kinase (r_4748), EC 2.7.1.28
   ATP + D-glyceraldehyde => ADP + glyceraldehyde 3-phosphate + H+  (cytoplasm)
   Genes: DAK1 or DAK2
   Note: New rxns from databases curation (PR #304)

Genes: PFK26, PFK27, PSA1, PMI40, SEC53, DAK1, DAK2